A KEGG organism pathway
Organism: Telluria mixta (Prokaryotes > Bacteria > Betaproteobacteria > Telluria)
Projected from a reference pathway through KEGG orthologs, so not all of it need apply to this organism.

Reaction sequence 1
1) Nitrate => Nitrite. Nitrite + Acceptor + H2O <=> Nitrate + Reduced acceptor (R00798, EC 1.7.99.-). Catalysed by nitrate reductase / nitrite oxidoreductase, alpha subunit: P0M04_22545; nitrate reductase / nitrite oxidoreductase, beta subunit: narH (P0M04_22540); assimilatory nitrate reductase catalytic subunit: P0M04_02790; nitrate reductase gamma subunit: narI (P0M04_22530). Alternatively: Nitrate + Hydroquinone <=> Nitrite + Quinone + H2O (R09497, EC 1.7.5.1). Catalysed by nitrate reductase / nitrite oxidoreductase, alpha subunit: P0M04_22545; nitrate reductase / nitrite oxidoreductase, beta subunit: narH; nitrate reductase gamma subunit: narI.
2) Nitrite => Ammonia. Ammonia + 3 NAD+ + 2 H2O <=> Nitrite + 3 NADH + 3 H+ (R00787, EC 1.7.1.15, 1.7.1.4). Catalysed by nitrite reductase (NADH) large subunit: nirB (P0M04_02805); nitrite reductase (NADH) small subunit: nirD (P0M04_02800); nitrite reductase [NAD(P)H] large subunit: P0M04_02795.

Further reactions
Nitric oxide => Nitrous oxide. 2 Nitric oxide + 2 Ferrocytochrome c + 2 H+ <=> Nitrous oxide + 2 Ferricytochrome c + H2O (R00294, EC 1.7.2.5). Catalysed by nitric oxide reductase subunit B: P0M04_22690.

Name of this pathway: Nitrogen cycle - Telluria mixta
KEGG pathway tmj01310
Class: Pathway map

This map is essentially the same as map00910 Nitrogen metabolism, but an emphasis here is how chemical compounds are transformed as a biogeochemical cycle and how different microorganisms are involved in specific transformation processes represented by KEGG module M numbers. They include: nitrogen fixation of converting atmospheric nitrogen to ammonia by diazotrophs, such as Rhizobium and Klebsiella, nitrification or oxidation of ammonia to nitrite and nitrate by denitrifying bacteria, such as Nitrosospira, denitrification or reduction of nitrate ultimately to molecular nitrogen by denitrifying bacteria, such as Pseudomonas, dissimilatory nitrate reduction from nitrate to ammonia by many bacteria including Enterobacteria, and annamox or anaerobic ammonium oxidation for conversion of nitrite and ammonium ion directly to molecular nitrogen by certain Planctomycetota. In the nitrogen cycle, eukaryotes are involved only in the energy-consuming assimilatory nitrate reduction. More details of organism groups responsible for each transformation step can be viewed from Taxonomy mapping.

Modules complete in this genome
Dissimilatory nitrate reduction, nitrate => ammonia (M00530)
